# Aminoacyl-tRNA biosynthesis - Acinetobacter baumannii ATCC 17978
KEGG pathway acb00970
Organism: Acinetobacter baumannii ATCC 17978 (Prokaryotes > Bacteria > other Gammaproteobacteria > Acinetobacter)
Derived from the reference map by orthology, which does not show that the pathway is active here.
Class: Genetic Information Processing > Translation

[Reactions]
  L-Asparaginyl-tRNA(Asn) => L-Aspartyl-tRNA(Asn). L-Asparaginyl-tRNA(Asn) + L-Glutamate + Orthophosphate + ADP <=> L-Aspartyl-tRNA(Asn) + L-Glutamine + ATP + H2O (R04212, EC 6.3.5.6). Catalysed by aspartyl-tRNA(Asn)/glutamyl-tRNA(Gln) amidotransferase subunit A: A1S_2783; aspartyl-tRNA(Asn)/glutamyl-tRNA(Gln) amidotransferase subunit B: A1S_2784; aspartyl-tRNA(Asn)/glutamyl-tRNA(Gln) amidotransferase subunit C: A1S_2782.
  Glutaminyl-tRNA => L-Glutamyl-tRNA(Gln). Glutaminyl-tRNA + L-Glutamate + Orthophosphate + ADP <=> L-Glutamyl-tRNA(Gln) + L-Glutamine + ATP + H2O (R03905, EC 6.3.5.7). Catalysed by aspartyl-tRNA(Asn)/glutamyl-tRNA(Gln) amidotransferase subunit A: A1S_2783; aspartyl-tRNA(Asn)/glutamyl-tRNA(Gln) amidotransferase subunit B: A1S_2784; aspartyl-tRNA(Asn)/glutamyl-tRNA(Gln) amidotransferase subunit C: A1S_2782.
  L-Glutamate => L-Glutamyl-tRNA(Glu). tRNA(Glu) + L-Glutamate + ATP <=> L-Glutamyl-tRNA(Glu) + Diphosphate + AMP (R05578, EC 6.1.1.17). Catalysed by glutamyl-tRNA synthetase: A1S_3210.

[Other genes on the map]
  trnA (A1S_0175): tRNA-Ala [K14218]
  trnA (A1S_2992): tRNA-Ala [K14218]
  trnA (A1S_0678): tRNA-Ala [K14218]
  trnA (A1S_0680): tRNA-Ala [K14218]
  trnA (A1S_2953): tRNA-Ala [K14218]
  trnA (A1S_3183): tRNA-Ala [K14218]
  trnR (A1S_0715): tRNA-Arg [K14219]
  trnR (A1S_3015): tRNA-Arg [K14219]
  trnR (A1S_3018): tRNA-Arg [K14219]
  trnR (A1S_3019): tRNA-Arg [K14219]
  trnR (A1S_2764): tRNA-Arg [K14219]
  trnR (A1S_2310): tRNA-Arg [K14219]
  trnN (A1S_2345): tRNA-Asn [K14220]
  trnN (A1S_2346): tRNA-Asn [K14220]
  trnN (A1S_2513): tRNA-Asn [K14220]
  trnN (A1S_2344): tRNA-Asn [K14220]
  trnD (A1S_2801): tRNA-Asp [K14221]
  trnD (A1S_2803): tRNA-Asp [K14221]
  trnD (A1S_2804): tRNA-Asp [K14221]
  trnC (A1S_2675): tRNA-Cys [K14222]
  trnQ (A1S_0830): tRNA-Gln [K14223]
  trnQ (A1S_0832): tRNA-Gln [K14223]
  trnQ (A1S_0831): tRNA-Gln [K14223]
  trnE (A1S_3184): tRNA-Glu [K14224]
  trnE (A1S_3189): tRNA-Glu [K14224]
  trnE (A1S_3188): tRNA-Glu [K14224]
  trnE (A1S_1064): tRNA-Glu [K14224]
  trnG (A1S_0277): tRNA-Gly [K14225]
  trnG (A1S_0120): tRNA-Gly [K14225]
  trnG (A1S_0121): tRNA-Gly [K14225]
  trnG (A1S_1234): tRNA-Gly [K14225]
  trnH (A1S_0716): tRNA-His [K14226]
  trnI (A1S_0174): tRNA-Ile [K14227]
  trnI (A1S_2993): tRNA-Ile [K14227]
  trnI (A1S_2954): tRNA-Ile [K14227]
  trnI (A1S_0679): tRNA-Ile [K14227]
  trnI (A1S_0681): tRNA-Ile [K14227]
  trnL (A1S_2237): tRNA-Leu [K14228]
  trnL (A1S_2239): tRNA-Leu [K14228]
  trnL (A1S_2909): tRNA-Leu [K14228]
  trnL (A1S_0332): tRNA-Leu [K14228]
  trnL (A1S_2676): tRNA-Leu [K14228]
  trnL (A1S_2678): tRNA-Leu [K14228]
  trnK (A1S_0400): tRNA-Lys [K14229]
  trnK (A1S_0401): tRNA-Lys [K14229]
  trnM (A1S_0846): tRNA-Met [K14230]
  trnM (A1S_0856): tRNA-Met [K14230]
  trnM (A1S_0333): tRNA-Met [K14230]
  trnM (A1S_1223): tRNA-Met [K14230]
  trnM (A1S_1500): tRNA-Met [K14230]
  trnF (A1S_3215): tRNA-Phe [K14231]
  trnF (A1S_3216): tRNA-Phe [K14231]
  trnP (A1S_0714): tRNA-Pro [K14232]
  trnP (A1S_0717): tRNA-Pro [K14232]
  trnS (A1S_1071): tRNA-Ser [K14233]
  trnS (A1S_2652): tRNA-Ser [K14233]
  trnS (A1S_3020): tRNA-Ser [K14233]
  trnS (A1S_3226): tRNA-Ser [K14233]
  trnT (A1S_0278): tRNA-Thr [K14234]
  trnT (A1S_0275): tRNA-Thr [K14234]
  trnT (A1S_3249): tRNA-Thr [K14234]
  trnW (A1S_0280): tRNA-Trp [K14235]
  trnW (A1S_2236): tRNA-Trp [K14235]
  trnW (A1S_2238): tRNA-Trp [K14235]
  trnY (A1S_0276): tRNA-Tyr [K14236]
  trnV (A1S_2800): tRNA-Val [K14237]
  trnV (A1S_2802): tRNA-Val [K14237]
  trnV (A1S_2805): tRNA-Val [K14237]
  trnV (A1S_2415): tRNA-Val [K14237]
